Cardiolipin Biosynthesis CL(14:1(9Z)/15:1(9Z)/16:1(11Z)/23:1(11Z)) (PW010950)

Organism: Saccharomyces cerevisiae S288C
Source: YMDB

Proteins:
Probable 1-acyl-sn-glycerol-3-phosphate acyltransferase (SLC1, YDL052C, P33333); Glycerol-3-phosphate O-acyltransferase 1 (GPT1, YBL011W, P32784); Glycerol-3-phosphate O-acyltransferase 2 (GPT2, YKR067W, P36148); Lysophospholipid acyltransferase (ALE1, YOR175C, Q08548); CDP-diacylglycerol--glycerol-3-phosphate 3-phosphatidyltransferase (PGS1, YCL004W, P25578); Phosphatidate cytidylyltransferase (CDS1, YBR029C, P38221); Cardiolipin synthase (CRD1, YDL142C, Q07560); Lipase 5 (TGL5, YOR081C, Q12043); Lipase 4 (TGL4, YKR089C, P36165); Phosphatidylglycerophosphatase GEP4, mitochondrial (GEP4, YHR100C, P38812); Taz1p (N1NWI7); Cld1p (N1P9W4); Mitochondrial distribution and morphology protein 35 (MDM35, YKL053C-A, O60200); Mitochondrial distribution and morphology protein 10 (MDM10, YAL010C, P18409); Maintenance of mitochondrial morphology protein 1 (MMM1, YLL006W, P41800); Mitochondrial distribution and morphology protein 34 (MDM34, YGL219C, P53083); Phosphatidate cytidylyltransferase, mitochondrial (TAM41, YGR046W, P53230); Protein UPS1, mitochondrial (UPS1, YLR193C, Q05776); Lysophosphatidic acid:oleoyl-CoA acyltransferase 1 (LOA1, YPR139C, Q06508); Mitochondrial distribution and morphology protein 12 (MDM12, YOL009C, Q92328)

Metabolites:
Coenzyme A; Glycerol 3-phosphate; Pyrophosphate; LPA(16:0/0:0); Cytidine triphosphate; Palmityl-CoA; Dihydroxyacetone phosphate; Cytidine monophosphate; NADPH; NADP; hexadec-2-enoyl-CoA; palmitoyl-CoA; hydron; water; phosphate; PA(16:0/16:1(9Z)); CL(14:1(9Z)/15:1(9Z)/16:1(11Z)/23:1(11Z)); 1-MLCL(0:0/16:0/16:0/16:0); 2-MLCL(16:0/16:0/16:0/0:0); CDP-DG(14:1(9Z)/15:1(9Z)); CDP-DG(16:1(11Z)/23:1(11Z)); PA(14:1(9Z)/15:1(9Z)); PGP(16:0/16:0); PG(16:0/16:0); Glycerone phosphate

Reactions of these enzymes among the pathway's metabolites:
1. PA(14:1(9Z)/15:1(9Z)) + Hydrogen Ion + Cytidine triphosphate => Pyrophosphate + CDP-DG(14:1(9Z)/15:1(9Z)); enzyme: Phosphatidate cytidylyltransferase (CDS1), Phosphatidate cytidylyltransferase, mitochondrial (TAM41)
2. CDP-DG(14:1(9Z)/15:1(9Z)) + Glycerol 3-phosphate => PGP(16:0/16:0) + Hydrogen Ion + Cytidine monophosphate; enzyme: CDP-diacylglycerol--glycerol-3-phosphate 3-phosphatidyltransferase (PGS1)
3. PGP(16:0/16:0) + water => phosphate + PG(16:0/16:0); enzyme: Phosphatidylglycerophosphatase GEP4, mitochondrial (GEP4)
4. PG(16:0/16:0) + CDP-DG(16:1(11Z)/23:1(11Z)) => Cytidine monophosphate + Hydrogen Ion + CL(14:1(9Z)/15:1(9Z)/16:1(11Z)/23:1(11Z)); enzyme: Cardiolipin synthase (CRD1)
5. CL(14:1(9Z)/15:1(9Z)/16:1(11Z)/23:1(11Z)) => 1-MLCL(0:0/16:0/16:0/16:0); enzyme: Cld1p (N1P9W4)
6. 2-MLCL(16:0/16:0/16:0/0:0) => CL(14:1(9Z)/15:1(9Z)/16:1(11Z)/23:1(11Z)); enzyme: Taz1p (N1NWI7)